Model Exported from COBRA Toolbox (emilpaulitz/PCM): MetaCyc:pyrimidine deoxyribonucleotides de novo biosynthesis II
Organism: an organism or community that the file does not name
10 reactions and 3 genes.

reaction | equation | compartment | EC | gene rule | PMID
R02093_EXP_1: ATP:dTDP phosphotransferase | Adenosine 5-triphosphate + H+, proton + dTDP + 0.0486281 prot_O49203 => Adenosine 5-diphosphate + dTTP | chloroplast | 2.7.4.6 | At4g11010 | -
R02093_REV_EXP_1: ATP:dTDP phosphotransferase (reversible) | Adenosine 5-diphosphate + dTTP + 0.00342846 prot_O49203 => Adenosine 5-triphosphate + H+, proton + dTDP | chloroplast | 2.7.4.6 | At4g11010 | -
R02093_EXP_2: ATP:dTDP phosphotransferase | Adenosine 5-triphosphate + H+, proton + dTDP + 0.0487018 prot_Q8LAH8 => Adenosine 5-diphosphate + dTTP | chloroplast | 2.7.4.6 | At4g23900 | -
R02093_REV_EXP_2: ATP:dTDP phosphotransferase (reversible) | Adenosine 5-diphosphate + dTTP + 0.00343365 prot_Q8LAH8 => Adenosine 5-triphosphate + H+, proton + dTDP | chloroplast | 2.7.4.6 | At4g23900 | -
R02093_EXP_3: ATP:dTDP phosphotransferase | Adenosine 5-triphosphate + H+, proton + dTDP + 0.0482804 prot_O64903 => Adenosine 5-diphosphate + dTTP | chloroplast | 2.7.4.6 | At5g63310 | -
R02093_REV_EXP_3: ATP:dTDP phosphotransferase (reversible) | Adenosine 5-diphosphate + dTTP + 0.00340394 prot_O64903 => Adenosine 5-triphosphate + H+, proton + dTDP | chloroplast | 2.7.4.6 | At5g63310 | -
R02094: ATP:dTMP phosphotransferase | Adenosine 5-triphosphate + H+, proton + dTMP + 0.446876 prot_standard => Adenosine 5-diphosphate + dTDP | chloroplast | 2.7.4.12, 2.7.4.9 | - | -
R02100: dUTP nucleotidohydrolase | H2O, water + H+, proton + dUTP + 0.446876 prot_standard => Diphosphate, Pyrophosphate + dUMP | chloroplast | 3.6.1.23 | - | -
R11635: UTP:formate 2'-oxidoreductase | Formate + Uridine triphosphate + H+, proton + 0.446876 prot_standard => H2O, water + dUTP + CO2, carbon dioxide | chloroplast | 1.1.98.6 | - | -
R02325: dCTP aminohydrolase | H2O, water + dCTP + 0.446876 prot_standard => 3 H+, proton + dUTP + Ammonia | chloroplast | 3.5.4.13 | - | -

Genes: At4g11010, At4g23900, At5g63310